Carbon fixation in photosynthetic organisms in Streptococcus agalactiae
Subsystem of 1311.983 (emmamglass/PATHGENN), a genome-scale metabolic model of Streptococcus agalactiae. It holds 3 reactions and 6 genes.
The model file names no subsystems; reactions are grouped by the subsystem or pathway that their identifiers have in BiGG, VMH, KEGG or MetaCyc, so a group may be only a fragment of its pathway.
The model names genes by KEGG entries, such as sag:SAG0200. These are probably homologs, not this organism's own genes.

1. Transketolase, Putative (rxn31366_c), EC 2.2.1.1
   D-fructose-6-phosphate + Glyceraldehyde3-phosphate <-> D-Erythrose4-phosphate + D-Xylulose5-phosphate  (cytosol)
   Genes: sag:SAG0200 or sag:SAG0199 or apv:Apar_0129 or sak:SAK_0350

2. Sedoheptulose 1,7-Bisphosphate D-Glyceraldehyde-3-Phosphate-Lyase (rxn31868_c), EC 4.1.2.-, 4.1.2.13
   Glycerone-phosphate + D-Erythrose4-phosphate <-> Sedoheptulose 1,7-bisphosphate  (cytosol)
   Genes: sag:SAG0127

3. D-fructose-6-phosphate D-erythrose-4-phosphate-lyase (adding phosphate, acetyl-phosphate-forming) (rxn15060_c), EC 4.1.2.22
   6-O-phosphonato-beta-D-fructofuranose + Phosphate -> H2O + Acetylphosphate + D-Erythrose4-phosphate  (cytosol)
   Genes: sagt:GBSCOH1_1646